Cardiolipin Biosynthesis CL(20:2(11Z,14Z)/18:2(9Z,12Z)/18:4(6Z,9Z,12Z,15Z)/18:1(9Z)) (SMP0242563)

Organism: Homo sapiens
Category: Metabolite Pathway / Metabolic

Reactions among these elements:
1. Dihydroxyacetone phosphate + NADH => Glycerol 3-phosphate + NAD; catalyst: Glycerol-3-phosphate dehydrogenase [NAD(+)], cytoplasmic (GPD1)
2. Eicosadienoyl-CoA + Glycerol 3-phosphate => Coenzyme A + LysoPA(20:2(11Z,14Z)/0:0); catalyst: Glycerol-3-phosphate acyltransferase (GPAM)
3. LysoPA(20:2(11Z,14Z)/0:0) + Linoleoyl-CoA => PA(20:2(11Z,14Z)/18:2(9Z,12Z)) + Coenzyme A; catalyst: 1-Acyl-sn-glycerol-3-phosphate acyltransferase epsilon (AGPAT5)
4. Cytidine triphosphate + PA(20:2(11Z,14Z)/18:2(9Z,12Z)) => Pyrophosphate + CDP-DG(20:2(11Z,14Z)/18:2(9Z,12Z)); catalyst: Phosphatidate cytidylyltransferase 2 (CDS2)
5. CDP-DG(20:2(11Z,14Z)/18:2(9Z,12Z)) + Glycerol 3-phosphate => PGP(20:2(11Z,14Z)/18:2(9Z,12Z)) + Cytidine monophosphate; catalyst: CDP-diacylglycerol--glycerol-3-phosphate 3-phosphatidyltransferase, mitochondrial (PGS1)

Proteins:
Glycerol-3-phosphate dehydrogenase [NAD(+)], cytoplasmic (GPD1, P21695); 1-Acyl-sn-glycerol-3-phosphate acyltransferase epsilon (AGPAT5, Q9NUQ2); Phosphatidate cytidylyltransferase 2 (CDS2, O95674); CDP-diacylglycerol--glycerol-3-phosphate 3-phosphatidyltransferase, mitochondrial (PGS1, Q32NB8); Phosphatidylglycerophosphatase and protein-tyrosine phosphatase 1 (PTPMT1, Q8WUK0); Cardiolipin synthase (CRLS1, Q9UJA2); Glycerol-3-phosphate acyltransferase

Genes in the diagram:
GPAM

Metabolites:
CDP-DG(20:2(11Z,14Z)/18:2(9Z,12Z)); Coenzyme A; Cytidine monophosphate; Cytidine triphosphate; Dihydroxyacetone phosphate; Eicosadienoyl-CoA; Glycerol 3-phosphate; Hydrogen Ion; Linoleoyl-CoA; LysoPA(20:2(11Z,14Z)/0:0); NAD; NADH; PA(20:2(11Z,14Z)/18:2(9Z,12Z)); PG(16:0/16:0); PGP(20:2(11Z,14Z)/18:2(9Z,12Z)); Phosphate; Pyrophosphate; Water

Description:
Cardiolipin (CL) is an important component of the inner mitochondrial membrane where it constitutes about 20% of the total lipid composition. It is essential for the optimal function of numerous enzymes that are involved in mitochondrial energy metabolism (Wikipedia). Cardiolipin biosynthesis occurs mainly in the mitochondria, but there also exists an alternative synthesis route for CDP-diacylglycerol that takes place in the endoplasmic reticulum. This second route may supplement this pathway. All membrane-localized enzymes are coloured dark green in the image. First, dihydroxyacetone phosphate (or glycerone phosphate) from glycolysis is used by the cytosolic enzyme glycerol-3-phosphate dehydrogenase [NAD(+)] to synthesize sn-glycerol 3-phosphate. Second, the mitochondrial outer membrane enzyme glycerol-3-phosphate acyltransferase esterifies an acyl-group to the sn-1 position of sn-glycerol 3-phosphate to form 1-acyl-sn-glycerol 3-phosphate (lysophosphatidic acid or LPA). Third, the enzyme 1-acyl-sn-glycerol-3-phosphate acyltransferase converts LPA into phosphatidic acid (PA or 1,2-diacyl-sn-glycerol 3-phosphate) by esterifying an acyl-group to the sn-2 position of the glycerol backbone. PA is then transferred to the inner mitochondrial membrane to continue cardiolipin synthesis. Fourth, magnesium-dependent phosphatidate cytidylyltransferase catalyzes the conversion of PA into CDP-diacylglycerol. Fifth, CDP-diacylglycerol--glycerol-3-phosphate 3-phosphatidyltransferase synthesizes phosphatidylglycerophosphate (PGP). Sixth, phosphatidylglycerophosphatase and protein-tyrosine phosphatase dephosphorylates PGP to form phosphatidylglycerol (PG). Last, cardiolipin synthase catalyzes the synthesis of cardiolipin by transferring a phosphatidyl group from a second CDP-diacylglycerol to PG. It requires a divalent metal cation cofactor.

References:
PMID 16678169, PMID 21173190, PMID 22409430, PMID 18238778, PMID 24549054, PMID 7772607, PMID 14702039, PMID 17974005